Biosynthesis of various plant secondary metabolites - Aneurinibacillus sp. Ricciae_BoGa-3
KEGG pathway aneu00999
Organism: Aneurinibacillus sp. Ricciae_BoGa-3 (Prokaryotes > Bacteria > Bacilli > Aneurinibacillus)
Derived from the reference map by orthology, which does not show that the pathway is active here.
Only part of this genome's gene assignments is listed here.
Class: Metabolism > Biosynthesis of other secondary metabolites

[Reactions]
* L-Methionine => S-Adenosyl-L-methionine. Orthophosphate + Diphosphate + S-Adenosyl-L-methionine <=> ATP + L-Methionine + H2O (R00177, EC 2.5.1.6). Catalysed by S-adenosylmethionine synthetase: metK (PP175_23490).
